# 2-Oxocarboxylic acid metabolism - Rhizobiales bacterium NRL2
KEGG pathway rbm01210
Organism: Rhizobiales bacterium NRL2 (Prokaryotes > Bacteria > Alphaproteobacteria > unclassified Rhizobiales)
Genes are placed on KEGG's reference pathway by orthology. The organism may not use every step.
Class: Pathway map

2-Oxocarboxylic acids, also called 2-oxo acids and alpha-keto acids, are the most elementary set of metabolites that includes pyruvate (2-oxopropanoate), 2-oxobutanoate, oxaloacetate (2-oxosuccinate) and 2-oxoglutarate. This diagram illustrates the architecture of chain extension and modification reaction modules for 2-oxocarboxylic acids. The chain extension module RM001 is a tricarboxylic pathway where acetyl-CoA derived carbon is used to extend the chain length by one. The chain modification modules RM002 (including RM032) and RM033, together with a reductive amination step (RC00006 or RC00036), generate basic and branched-chain amino acids, respectively. The modification module RM030 is used in the biosynthesis of glucosinolates, a class of plant secondary metabolites, for conversion to oxime followed by addition of thio-glucose moiety. Furthermore, the chain extension from 2-oxoadipate to 2-oxosuberate is followed by coenzyme B biosynthesis in methonogenic archaea.

Valine/isoleucine biosynthesis, pyruvate => valine / 2-oxobutanoate => isoleucine (module M00019, complete in this genome)
(1) Pyruvate => (S)-2-Acetolactate. (S)-2-Acetolactate + CO2 <=> 2 Pyruvate (R00226, EC 2.2.1.6). Catalysed by acetolactate synthase I/II/III large subunit: TEF_01860, TEF_14940, TEF_16375, TEF_16580, TEF_18025; acetolactate synthase I/III small subunit: TEF_01865.
(2) (S)-2-Acetolactate <=> 3-Hydroxy-3-methyl-2-oxobutanoic acid (R05071, EC 1.1.1.86). Catalysed by ketol-acid reductoisomerase: TEF_01870.
(3) 3-Hydroxy-3-methyl-2-oxobutanoic acid => (R)-2,3-Dihydroxy-3-methylbutanoate. (R)-2,3-Dihydroxy-3-methylbutanoate + NADP+ <=> 3-Hydroxy-3-methyl-2-oxobutanoic acid + NADPH + H+ (R04440, EC 1.1.1.86). Catalysed by ketol-acid reductoisomerase: TEF_01870.
* Alternative to steps 2-3: (S)-2-Acetolactate => (R)-2,3-Dihydroxy-3-methylbutanoate. (R)-2,3-Dihydroxy-3-methylbutanoate + NADP+ <=> (S)-2-Acetolactate + NADPH + H+ (R04439, EC 1.1.1.86). Catalysed by ketol-acid reductoisomerase: TEF_01870.
(4) (R)-2,3-Dihydroxy-3-methylbutanoate => 3-Methyl-2-oxobutanoic acid. (R)-2,3-Dihydroxy-3-methylbutanoate <=> 3-Methyl-2-oxobutanoic acid + H2O (R04441, EC 4.2.1.9). Catalysed by dihydroxy-acid dehydratase: TEF_07135.
(5) 3-Methyl-2-oxobutanoic acid <=> L-Valine. L-Valine + 2-Oxoglutarate <=> 3-Methyl-2-oxobutanoic acid + L-Glutamate (R01214, EC 2.6.1.42). Catalysed by branched-chain amino acid aminotransferase: TEF_05530, TEF_08115.
(6) New starting compound: 2-Oxobutanoate => (S)-2-Aceto-2-hydroxybutanoate. Pyruvate + 2-Oxobutanoate <=> (S)-2-Aceto-2-hydroxybutanoate + CO2 (R08648, EC 2.2.1.6). Catalysed by acetolactate synthase I/II/III large subunit: TEF_01860, TEF_14940, TEF_16375, TEF_16580, TEF_18025; acetolactate synthase I/III small subunit: TEF_01865.
(7) (S)-2-Aceto-2-hydroxybutanoate <=> (R)-3-Hydroxy-3-methyl-2-oxopentanoate (R05069, EC 1.1.1.86). Catalysed by ketol-acid reductoisomerase: TEF_01870.
(8) (R)-3-Hydroxy-3-methyl-2-oxopentanoate => (R)-2,3-Dihydroxy-3-methylpentanoate. (R)-2,3-Dihydroxy-3-methylpentanoate + NADP+ <=> (R)-3-Hydroxy-3-methyl-2-oxopentanoate + NADPH + H+ (R05068, EC 1.1.1.86). Catalysed by ketol-acid reductoisomerase: TEF_01870.
(9) (R)-2,3-Dihydroxy-3-methylpentanoate => (S)-3-Methyl-2-oxopentanoic acid. (R)-2,3-Dihydroxy-3-methylpentanoate <=> (S)-3-Methyl-2-oxopentanoic acid + H2O (R05070, EC 4.2.1.9). Catalysed by dihydroxy-acid dehydratase: TEF_07135.
(10) (S)-3-Methyl-2-oxopentanoic acid <=> L-Isoleucine. L-Isoleucine + 2-Oxoglutarate <=> (S)-3-Methyl-2-oxopentanoic acid + L-Glutamate (R02199, EC 2.6.1.42). Catalysed by branched-chain amino acid aminotransferase: TEF_05530, TEF_08115.

Citrate cycle, first carbon oxidation, oxaloacetate => 2-oxoglutarate (module M00010, complete in this genome)
(1) Oxaloacetate + Acetyl-CoA => Citrate. Citrate + CoA <=> Acetyl-CoA + H2O + Oxaloacetate (R00351, EC 2.3.3.1). Catalysed by citrate synthase: TEF_11050, TEF_17900.
(2) Citrate => Isocitrate. Citrate <=> cis-Aconitate + H2O (R01325, EC 4.2.1.3). Catalysed by aconitate hydratase: TEF_08935, TEF_13430. Then: Isocitrate <=> cis-Aconitate + H2O (R01900, EC 4.2.1.3). Catalysed by aconitate hydratase: TEF_08935, TEF_13430. Alternatively: Citrate <=> Isocitrate (R01324, EC 4.2.1.3). Catalysed by aconitate hydratase: TEF_08935, TEF_13430.
(3) Isocitrate => 2-Oxoglutarate. Isocitrate + NADP+ <=> Oxalosuccinate + NADPH + H+ (R01899, EC 1.1.1.42). Catalysed by isocitrate dehydrogenase: TEF_03485. Then: Oxalosuccinate <=> 2-Oxoglutarate + CO2 (R00268, EC 1.1.1.42). Catalysed by isocitrate dehydrogenase: TEF_03485. Alternatively: Isocitrate + NADP+ <=> 2-Oxoglutarate + CO2 + NADPH + H+ (R00267, EC 1.1.1.42). Catalysed by isocitrate dehydrogenase: TEF_03485.

Ornithine biosynthesis, glutamate => ornithine (module M00028, complete in this genome)
(1) L-Glutamate => N-Acetyl-L-glutamate. Acetyl-CoA + L-Glutamate <=> CoA + N-Acetyl-L-glutamate (R00259, EC 2.3.1.1). Catalysed by glutamate N-acetyltransferase / amino-acid N-acetyltransferase: TEF_06705.
(2) N-Acetyl-L-glutamate => N-Acetyl-L-glutamate 5-phosphate. ATP + N-Acetyl-L-glutamate <=> ADP + N-Acetyl-L-glutamate 5-phosphate (R02649, EC 2.7.2.8). Catalysed by acetylglutamate kinase: TEF_09970.
(3) N-Acetyl-L-glutamate 5-phosphate => N-Acetyl-L-glutamate 5-semialdehyde. N-Acetyl-L-glutamate 5-semialdehyde + Orthophosphate + NADP+ <=> N-Acetyl-L-glutamate 5-phosphate + NADPH + H+ (R03443, EC 1.2.1.38). Catalysed by N-acetyl-gamma-glutamyl-phosphate reductase: TEF_20105.
(4) N-Acetyl-L-glutamate 5-semialdehyde => N-Acetylornithine. N-Acetylornithine + 2-Oxoglutarate <=> N-Acetyl-L-glutamate 5-semialdehyde + L-Glutamate (R02283, EC 2.6.1.11). Catalysed by acetylornithine/N-succinyldiaminopimelate aminotransferase: TEF_18015.
(5) N-Acetylornithine => L-Ornithine. N-Acetylornithine + H2O <=> Acetate + L-Ornithine (R00669, EC 3.5.1.16). Catalysed by acetylornithine deacetylase: TEF_02335, TEF_07610, TEF_15105, TEF_18055. Alternatively: N-Acetylornithine + L-Glutamate <=> L-Ornithine + N-Acetyl-L-glutamate (R02282, EC 2.3.1.35). Catalysed by glutamate N-acetyltransferase / amino-acid N-acetyltransferase: TEF_06705.

Leucine biosynthesis, 2-oxoisovalerate => 2-oxoisocaproate (module M00432, complete in this genome)
(1) 3-Methyl-2-oxobutanoic acid + Acetyl-CoA => alpha-Isopropylmalate. alpha-Isopropylmalate + CoA <=> Acetyl-CoA + 3-Methyl-2-oxobutanoic acid + H2O (R01213, EC 2.3.3.13). Catalysed by 2-isopropylmalate synthase: TEF_11205, TEF_21125.
(2) alpha-Isopropylmalate => (2R,3S)-3-Isopropylmalate. alpha-Isopropylmalate <=> 2-Isopropylmaleate + H2O (R03968, EC 4.2.1.33). Catalysed by 3-isopropylmalate/(R)-2-methylmalate dehydratase large subunit: TEF_08090; 3-isopropylmalate/(R)-2-methylmalate dehydratase small subunit: TEF_08080. Then: (2R,3S)-3-Isopropylmalate <=> 2-Isopropylmaleate + H2O (R04001, EC 4.2.1.33). Catalysed by 3-isopropylmalate/(R)-2-methylmalate dehydratase large subunit: TEF_08090; 3-isopropylmalate/(R)-2-methylmalate dehydratase small subunit: TEF_08080.
(3) (2R,3S)-3-Isopropylmalate => 4-Methyl-2-oxopentanoate. (2R,3S)-3-Isopropylmalate + NAD+ <=> (2S)-2-Isopropyl-3-oxosuccinate + NADH + H+ (R04426, EC 1.1.1.85). Catalysed by 3-isopropylmalate dehydrogenase: TEF_08075, TEF_16865. Then: 4-Methyl-2-oxopentanoate + CO2 <=> (2S)-2-Isopropyl-3-oxosuccinate (R01652). Non-enzymatic.

Ectoine biosynthesis, aspartate => ectoine (module M00033, complete in this genome)
(1) L-Aspartate => 4-Phospho-L-aspartate. ATP + L-Aspartate <=> ADP + 4-Phospho-L-aspartate (R00480, EC 2.7.2.4). Catalysed by aspartate kinase: TEF_14775, TEF_17225.
(2) 4-Phospho-L-aspartate => L-Aspartate 4-semialdehyde. L-Aspartate 4-semialdehyde + Orthophosphate + NADP+ <=> 4-Phospho-L-aspartate + NADPH + H+ (R02291, EC 1.2.1.11). Catalysed by aspartate-semialdehyde dehydrogenase: TEF_02690, TEF_13565.
(3) L-Aspartate 4-semialdehyde => L-2,4-Diaminobutanoate. L-Glutamate + L-Aspartate 4-semialdehyde <=> 2-Oxoglutarate + L-2,4-Diaminobutanoate (R06977, EC 2.6.1.76). Catalysed by diaminobutyrate-2-oxoglutarate transaminase: TEF_14765.
(4) L-2,4-Diaminobutanoate => N(gamma)-Acetyldiaminobutyrate. L-2,4-Diaminobutanoate + Acetyl-CoA <=> N(gamma)-Acetyldiaminobutyrate + CoA (R06978, EC 2.3.1.178). Catalysed by L-2,4-diaminobutyric acid acetyltransferase: TEF_14760.
(5) N(gamma)-Acetyldiaminobutyrate => Ectoine. N(gamma)-Acetyldiaminobutyrate <=> H2O + Ectoine (R06979, EC 4.2.1.108). Catalysed by L-ectoine synthase: TEF_14770.

Isoleucine biosynthesis, pyruvate => 2-oxobutanoate (module M00535, partly present)
(1) Pyruvate => (R)-2-Methylmalate. Reaction R07399. No gene is listed for this step.
(2) (R)-2-Methylmalate => 2-Methylmaleate. (R)-2-Methylmalate <=> 2-Methylmaleate + H2O (R03896, EC 4.2.1.35). Catalysed by 3-isopropylmalate/(R)-2-methylmalate dehydratase large subunit: TEF_08090; 3-isopropylmalate/(R)-2-methylmalate dehydratase small subunit: TEF_08080.
(3) 2-Methylmaleate => D-erythro-3-Methylmalate. 2-Methylmaleate + H2O <=> D-erythro-3-Methylmalate (R03898, EC 4.2.1.35). Catalysed by 3-isopropylmalate/(R)-2-methylmalate dehydratase large subunit: TEF_08090; 3-isopropylmalate/(R)-2-methylmalate dehydratase small subunit: TEF_08080.
(4) D-erythro-3-Methylmalate => 2-Oxobutanoate. 2-Oxobutanoate + CO2 + NADH + H+ <=> D-erythro-3-Methylmalate + NAD+ (R00994, EC 1.1.1.85). Catalysed by 3-isopropylmalate dehydrogenase: TEF_08075, TEF_16865.

Further reactions
* Links 2-Oxoglutarate + L-Phenylalanine and L-Glutamate + Phenylpyruvate. L-Phenylalanine + 2-Oxoglutarate <=> Phenylpyruvate + L-Glutamate (R00694, EC 2.6.1.1). Catalysed by aspartate aminotransferase: TEF_07930.
* Links 2-Oxoglutarate + L-Tyrosine and L-Glutamate + 3-(4-Hydroxyphenyl)pyruvate. L-Tyrosine + 2-Oxoglutarate <=> 3-(4-Hydroxyphenyl)pyruvate + L-Glutamate (R00734, EC 2.6.1.1). Catalysed by aspartate aminotransferase: TEF_07930.
* 2-Oxoglutarate => Succinyl-CoA. 2 Reduced ferredoxin + Succinyl-CoA + CO2 + 2 H+ <=> 2 Oxidized ferredoxin + 2-Oxoglutarate + CoA (R01197, EC 1.2.7.11, 1.2.7.3). Catalysed by 2-oxoglutarate/2-oxoacid ferredoxin oxidoreductase subunit alpha: TEF_16165; 2-oxoglutarate/2-oxoacid ferredoxin oxidoreductase subunit beta: TEF_16160.
* 2-Oxoglutarate => Succinyl-CoA. 2-Oxoglutarate + CoA + NAD+ <=> Succinyl-CoA + CO2 + NADH + H+ (R08549, EC 1.2.1.105). Catalysed by 2-oxoglutarate dehydrogenase E1 component: TEF_19570; dihydrolipoyl dehydrogenase: TEF_09665, TEF_19580; 2-oxoglutarate dehydrogenase E2 component (dihydrolipoamide succinyltransferase): TEF_19575.
* 2-Oxoadipate => Glutaryl-CoA. 2-Oxoadipate + CoA + NAD+ <=> Glutaryl-CoA + CO2 + NADH + H+ (R01933, EC 1.2.1.-). Catalysed by dihydrolipoyl dehydrogenase: TEF_09665, TEF_19580; 2-oxoglutarate dehydrogenase E2 component (dihydrolipoamide succinyltransferase): TEF_19575.
* 2-Oxoadipate <=> L-2-Aminoadipate. L-2-Aminoadipate + 2-Oxoglutarate <=> 2-Oxoadipate + L-Glutamate (R01939, EC 2.6.1.39). Catalysed by 2-aminoadipate transaminase: TEF_19275.
* Pyruvate => Acetyl-CoA. Pyruvate + CoA + NAD+ <=> Acetyl-CoA + CO2 + NADH + H+ (R00209, EC 1.2.1.104). Catalysed by pyruvate dehydrogenase E1 component subunit alpha: TEF_09650, TEF_13455; pyruvate dehydrogenase E1 component subunit beta: TEF_09655, TEF_13460; pyruvate dehydrogenase E1 component: TEF_09080; dihydrolipoyl dehydrogenase: TEF_09665, TEF_19580; pyruvate dehydrogenase E2 component (dihydrolipoyllysine-residue acetyltransferase): TEF_09660, TEF_13465.
* Pyruvate => Acetyl-CoA. 2 Reduced ferredoxin + Acetyl-CoA + CO2 + 2 H+ <=> 2 Oxidized ferredoxin + Pyruvate + CoA (R01196, EC 1.2.7.11). Catalysed by 2-oxoglutarate/2-oxoacid ferredoxin oxidoreductase subunit alpha: TEF_16165; 2-oxoglutarate/2-oxoacid ferredoxin oxidoreductase subunit beta: TEF_16160.
* 3-Methyl-2-oxobutanoic acid => 2-Methylpropanoyl-CoA. 3-Methyl-2-oxobutanoic acid + CoA + NAD+ <=> 2-Methylpropanoyl-CoA + CO2 + NADH + H+ (R01210, EC 1.2.1.25). Catalysed by dihydrolipoyl dehydrogenase: TEF_09665, TEF_19580.
* 2-Oxobutanoate <=> (S)-2-Aminobutanoate. (S)-2-Aminobutanoate + 2-Oxoglutarate <=> 2-Oxobutanoate + L-Glutamate (R10991, EC 2.6.1.42). Catalysed by branched-chain amino acid aminotransferase: TEF_05530, TEF_08115.
* (S)-3-Methyl-2-oxopentanoic acid => (S)-2-Methylbutanoyl-CoA. (S)-3-Methyl-2-oxopentanoic acid + CoA + NAD+ <=> (S)-2-Methylbutanoyl-CoA + CO2 + NADH + H+ (R03171, EC 1.2.1.25). Catalysed by dihydrolipoyl dehydrogenase: TEF_09665, TEF_19580.
* Oxaloacetate <=> L-Aspartate. L-Aspartate + 2-Oxoglutarate <=> Oxaloacetate + L-Glutamate (R00355, EC 2.6.1.1). Catalysed by aspartate aminotransferase: TEF_07930.
* alpha-Isopropylmalate => (2R,3S)-3-Isopropylmalate. (2R,3S)-3-Isopropylmalate <=> alpha-Isopropylmalate (R10170, EC 4.2.1.33). Catalysed by 3-isopropylmalate/(R)-2-methylmalate dehydratase large subunit: TEF_08090; 3-isopropylmalate/(R)-2-methylmalate dehydratase small subunit: TEF_08080.
* (2R,3S)-3-Isopropylmalate => 4-Methyl-2-oxopentanoate. (2R,3S)-3-Isopropylmalate + NAD+ <=> 4-Methyl-2-oxopentanoate + CO2 + NADH + H+ (R10052, EC 1.1.1.85). Catalysed by 3-isopropylmalate dehydrogenase: TEF_08075, TEF_16865.
* 4-Methyl-2-oxopentanoate <=> L-Leucine. L-Leucine + 2-Oxoglutarate <=> 4-Methyl-2-oxopentanoate + L-Glutamate (R01090, EC 2.6.1.42). Catalysed by branched-chain amino acid aminotransferase: TEF_05530, TEF_08115.
* 4-Methyl-2-oxopentanoate => 3-Methylbutanoyl-CoA. 4-Methyl-2-oxopentanoate + CoA + NAD+ <=> 3-Methylbutanoyl-CoA + CO2 + NADH + H+ (R01651, EC 1.2.1.25). Catalysed by dihydrolipoyl dehydrogenase: TEF_09665, TEF_19580.
* L-Alanine <=> Pyruvate. L-Alanine + Glyoxylate <=> Pyruvate + Glycine (R00369, EC 2.6.1.44, 2.6.1.-). Catalysed by alanine-glyoxylate transaminase / serine-glyoxylate transaminase / serine-pyruvate transaminase: TEF_05510; 2-aminoadipate transaminase: TEF_19275.
* 2-(2'-Methylthio)ethylmalic acid <=> 3-(2'-Methylthio)ethylmalic acid (R08620, EC 4.2.1.170). Catalysed by 3-isopropylmalate/(R)-2-methylmalate dehydratase large subunit: TEF_08090.
* Links 2-Oxo-5-methylthiopentanoic acid and Homomethionine. 2-Oxo-5-methylthiopentanoic acid + L-Amino acid <=> Homomethionine + 2-Oxo acid (R08622, EC 2.6.1.-). Catalysed by branched-chain amino acid aminotransferase: TEF_05530, TEF_08115.
* 2-(3'-Methylthio)propylmalic acid <=> 3-(3'-Methylthio)propylmalic acid (R08624, EC 4.2.1.170). Catalysed by 3-isopropylmalate/(R)-2-methylmalate dehydratase large subunit: TEF_08090.
* Links 2-Oxo-6-methylthiohexanoic acid and Dihomomethionine. 2-Oxo-6-methylthiohexanoic acid + L-Amino acid <=> Dihomomethionine + 2-Oxo acid (R08626, EC 2.6.1.-). Catalysed by branched-chain amino acid aminotransferase: TEF_05530, TEF_08115.
* 2-(4'-Methylthio)butylmalic acid <=> 3-(4'-Methylthio)butylmalic acid (R08628, EC 4.2.1.170). Catalysed by 3-isopropylmalate/(R)-2-methylmalate dehydratase large subunit: TEF_08090.
* 2-(5'-Methylthio)pentylmalic acid <=> 3-(5'-Methylthio)pentylmalic acid (R08634, EC 4.2.1.170). Catalysed by 3-isopropylmalate/(R)-2-methylmalate dehydratase large subunit: TEF_08090.
* 2-(6'-Methylthio)hexylmalic acid <=> 3-(6'-Methylthio)hexylmalic acid (R08641, EC 4.2.1.170). Catalysed by 3-isopropylmalate/(R)-2-methylmalate dehydratase large subunit: TEF_08090.
* 2-(7'-Methylthio)heptylmalic acid <=> 3-(7'-Methylthio)heptylmalic acid (R08645, EC 4.2.1.170). Catalysed by 3-isopropylmalate/(R)-2-methylmalate dehydratase large subunit: TEF_08090.

Modules complete in this genome
* Valine/isoleucine biosynthesis, pyruvate => valine / 2-oxobutanoate => isoleucine (M00019)
* Ornithine biosynthesis, glutamate => ornithine (M00028)
* Ectoine biosynthesis, aspartate => ectoine (M00033)
* Citrate cycle, first carbon oxidation, oxaloacetate => 2-oxoglutarate (M00010)
* Citrate cycle, second carbon oxidation, 2-oxoglutarate => oxaloacetate (M00011)
* Leucine biosynthesis, 2-oxoisovalerate => 2-oxoisocaproate (M00432)
* Pyruvate oxidation, pyruvate => acetyl-CoA (M00307)
